1946064.0 (lanl/friendlyNets): genome-scale metabolic model of Atopobium sp. UBA1382
File 1946064.0.xml in the GitHub repository lanl/friendlyNets.

The model has 951 reactions, 941 metabolites and 627 genes. Metabolites by compartment: cytosol 843, extracellular space 98.
The model file names no subsystems; reactions are grouped by the subsystem or pathway that their identifiers have in BiGG, VMH, KEGG or MetaCyc, so a group may be only a fragment of its pathway.

Subsystems (reactions, genes):
- Reactions with no subsystem: 183, 162
- Transport: 101, 113
- Exchange and demand reactions: 101, 0
- Purine metabolism: 61, 40
- Pyrimidine metabolism: 40, 29
- Fatty acid biosynthesis: 23, 7
- Phenylalanine, tyrosine and tryptophan biosynthesis: 19, 17
- Glycine, serine and threonine metabolism: 18, 19
- Cysteine and methionine metabolism: 16, 15
- Porphyrin and chlorophyll metabolism: 16, 1
- Glycolysis / Gluconeogenesis: 15, 23
- Nicotinate and nicotinamide metabolism: 15, 14
- Arginine and proline metabolism: 14, 11
- Pentose phosphate pathway: 14, 25
- Alanine, aspartate and glutamate metabolism: 13, 18
- Lysine biosynthesis: 13, 11
- Terpenoid backbone biosynthesis: 13, 6
- Ubiquinone and other terpenoid-quinone biosynthesis: 12, 4
- Galactose metabolism: 11, 28
- Amino sugar and nucleotide sugar metabolism: 11, 9
- Folate biosynthesis: 10, 6
- Pantothenate and CoA biosynthesis: 10, 8
- Pentose and glucuronate interconversions: 10, 12
- Valine, leucine and isoleucine biosynthesis: 10, 8
- biotin biosynthesis I: 10, 3
- Histidine metabolism: 9, 9
- Fructose and mannose metabolism: 9, 15
- Thiamine metabolism: 8, 6
- One carbon pool by folate: 8, 6
- Starch and sucrose metabolism: 8, 14
- Peptidoglycan biosynthesis: 7, 5
- Citrate cycle (TCA cycle): 7, 4
- Fatty acid elongation: 7, 2
- Pyruvate metabolism: 7, 8
- Vitamin B6 metabolism: 7, 6
- Valine, leucine and isoleucine degradation: 6, 3
- Streptomycin biosynthesis: 5, 6
- Biotin metabolism: 5, 1
- Glycerolipid metabolism: 4, 9
- Methane metabolism: 4, 4
- Sulfur metabolism: 4, 3
- Glyoxylate and dicarboxylate metabolism: 4, 4
- Carbon fixation in photosynthetic organisms: 4, 10
- Propanoate metabolism: 4, 6
- Ascorbate and aldarate metabolism: 3, 3
- Phenylalanine metabolism: 3, 7
- Glycerophospholipid metabolism: 3, 1
- D-Glutamine and D-glutamate metabolism: 3, 3
- molybdenum cofactor biosynthesis: 3, 3
- ubiquinol-8 biosynthesis (eukaryotic): 3, 0
- glycine biosynthesis II: 3, 0
- Benzoate degradation: 2, 3
- Taurine and hypotaurine metabolism: 2, 2
- Fatty Acid Degradation: 2, 2
- Riboflavin metabolism: 2, 1
- Lipoic acid metabolism: 2, 1
- superpathway of chorismate metabolism: 2, 1
- Nitrogen metabolism: 2, 2
- Butanoate metabolism: 2, 2
- Glutathione metabolism: 2, 5
- ATP biosynthesis: 2, 7
- D-Alanine metabolism: 2, 2
- long-chain fatty acid activation: 2, 1
- L-methionine biosynthesis I: 2, 0
- S-adenosyl-L-methionine cycle I: 1, 1
- (aminomethyl)phosphonate degradation: 1, 1
- 2-deoxy-D-glucose 6-phosphate degradation: 1, 2
- L-lysine biosynthesis I: 1, 2
- superpathway of phospholipid biosynthesis I (bacteria): 1, 1
- Aminoacyl-tRNA biosynthesis: 1, 1
- rubber biosynthesis: 1, 1
- glycerol degradation V: 1, 1
- superpathway of methylglyoxal degradation: 1, 1
- enterobacterial common antigen biosynthesis: 1, 1
- Selenocompound metabolism: 1, 1
- L-ascorbate degradation I (bacterial, anaerobic): 1, 1
- Aminobenzoate degradation: 1, 1
- thiamine diphosphate biosynthesis I (E. coli): 1, 1
- thiazole biosynthesis II (aerobic bacteria): 1, 1
- pyruvate fermentation to acetate and lactate I: 1, 1
- S-methyl-5'-thioadenosine degradation III: 1, 1
- methylerythritol phosphate pathway I: 1, 1
- glycogen degradation I: 1, 2
- Lysine degradation: 1, 0
- Tryptophan metabolism: 1, 0
- L-lysine degradation VII: 1, 0
- poly(ribitol phosphate) wall teichoic acid biosynthesis I (B. subtilis): 1, 0
- trehalose biosynthesis I: 1, 0
- pyridoxal 5'-phosphate biosynthesis II: 1, 0
- L-histidine degradation V: 1, 0
- mixed acid fermentation: 1, 0
- L-cysteine degradation II: 1, 0

Biomass reaction biomass: 0.00719528 Siroheme + 0.0251172 Phosphatidylglycerol dioctadecanoyl + 0.00309563 Stearoyllipoteichoic acid (n=24), linked, glucose substituted + 0.0251172 phosphatidylethanolamine dioctadecanoyl + 0.00719528 Heme + 0.0251172 Stearoylcardiolipin (B. subtilis) + 0.00309563 tcam + 0.00719528 Ca2+ + 0.00719528 Co2+ + 0.00719528 2-Demethylmenaquinone 8 + 0.0116907 dGTP + 0.00719528 S-Adenosyl-L-methionine + 0.409331 Glycine + 0.176189 L-Phenylalanine + RNA transcription + Protein biosynthesis + 0.161028 L-Proline + 0.00719528 Calomide + 0.00719528 Mn2+ + 0.00719528 Tetrahydrofolate + 0.00719528 FAD + 0.0544956 L-Tryptophan + 0.0151845 TTP + 0.0424026 GTP + 0.00309563 glycerol teichoic acid (n=45), linked, unsubstituted + 0.11104 L-Tyrosine + 0.186842 L-Threonine + 0.00309563 Stearoyllipoteichoic acid (n=24), linked, unsubstituted + 0.267561 L-Alanine + 0.00719528 Sulfate + 0.0261242 CTP + 0.261005 L-Glutamine + 41.2914 ATP + 0.00719528 NADP + 0.056954 L-Cysteine + 0.00719528 Fe2+ + 0.00719528 BIOT + 0.193398 L-Arginine + 0.00719528 Putrescine + 0.34746 L-Leucine + 0.00719528 UDP-N-acetylglucosamine + 0.00719528 CoA + 0.00719528 ACP + 0.00719528 Spermidine + 0.00309563 Stearoyllipoteichoic acid (n=24), linked, N-acetyl-D-glucosamine + 0.148326 L-Aspartate + 0.00719528 TPP + 0.00309563 glycerol teichoic acid (n=45), linked, D-ala substituted + 0.00719528 Mg + 0.00309563 Bactoprenyl diphosphate + 0.00719528 NAD + DNA replication + 0.261005 L-Glutamate + 0.00309563 Peptidoglycan polymer (n subunits) + 0.0151845 dATP + 0.00719528 FMN + 0.00719528 K+ + 0.216753 L-Serine + 0.00719528 GSH + 0.00719528 Zn2+ + 0.00719528 Menaquinone 8 + 0.307716 L-Valine + 0.148326 L-Asparagine + 41.257 H+ + 0.00309563 Stearoyllipoteichoic acid (n=24), linked, D-alanine substituted + 0.0819482 L-Histidine + 0.113498 L-Methionine + 0.00719528 Cl- + 0.0116907 dCTP + 0.00719528 Riboflavin + 0.270429 L-Isoleucine + 0.0282247 UTP + 0.00719528 5-Methyltetrahydrofolate + 0.00719528 fe3 + 0.323695 L-Lysine + 0.00719528 10-Formyltetrahydrofolate + 0.00309563 glycerol teichoic acid (n=45), linked, glucose substituted + 0.00719528 Ubiquinone-8 + 0.00719528 Cu2+ + 0.00719528 Pyridoxal phosphate => 0.00719528 Cobinamide + 0.00719528 Dimethylbenzimidazole + Biomass + 41.2498 Phosphate + 0.00719528 apo-ACP + 41.257 ADP + 0.0123825 Peptidoglycan polymer (n-1 subunits) + 45.354 H2O + 0.184897 PPi